One subsystem of P3_D2 (Mvgnu/glyclact), a genome-scale metabolic model of an organism or community that the file does not name: 15 reactions and 5 genes.
The model file names no subsystems; reactions are grouped by the subsystem or pathway that their identifiers have in BiGG, VMH, KEGG or MetaCyc, so a group may be only a fragment of its pathway.

reaction | equation | compartment | EC | gene rule | PMID
Adenylate kinase (Inorganic triphosphate) | AMP + Inorganic triphosphate ⇌ ADP + Diphosphate | cytosol | 2.7.4.3 | HCFLCFEL_01861 | -
Adenylate kinase (Inorganic triphosphate) | AMP + Inorganic triphosphate ⇌ ADP + Diphosphate | cytosol | - | - | -
ADPribose diphosphatase | ADPribose + H2O → AMP + Alpha-D-Ribose 5-phosphate + 2 H+ | cytosol | - | HCFLCFEL_01226 | -
NCAIR synthetase and NCAIR mutase | 5-amino-1-(5-phospho-D-ribosyl)imidazole + ATP + Bicarbonate → 5-amino-1-(5-phospho-D-ribosyl)imidazole-4-carboxylate + ADP + H+ + Phosphate | cytosol | - | HCFLCFEL_02839 | -
DTTP cytidine 5'-phosphotransferase | Cytidine + DTTP ⇌ CMP + DTDP + H+ | cytosol | - | - | -
CMP deaminase | CMP + H2O + H+ → Ammonium + UMP | cytosol | 3.5.4.12 | - | -
CTP synthase  NH3 | ATP + Ammonium + UTP → ADP + CTP + 2 H+ + Phosphate | cytosol | 6.3.4.2 | HCFLCFEL_02094 | -
Deoxyribokinase | ATP + Deoxyribose → 2-Deoxy-D-ribose 5-phosphate + ADP + H+ | cytosol | - | - | -
5-Methylcytosine aminohydrolase | 5-Methylcytosine + H2O + H+ → Ammonium + Thymine | cytosol | 3.5.4.1 | HCFLCFEL_01295 | -
Purine-nucleoside phosphorylase (Deoxyadenosine) | Deoxyadenosine + Phosphate ⇌ 2-Deoxy-D-ribose 1-phosphate + Adenine | cytosol | - | - | -
Purine-nucleoside phosphorylase (Deoxyguanosine) | Deoxyguanosine + Phosphate ⇌ 2-Deoxy-D-ribose 1-phosphate + Guanine | cytosol | - | - | -
Purine-nucleoside phosphorylase (Deoxyinosine) | Deoxyinosine + Phosphate ⇌ 2-Deoxy-D-ribose 1-phosphate + Hypoxanthine | cytosol | - | - | -
Purine-nucleoside phosphorylase (Guanosine) | Guanosine + Phosphate → Guanine + Alpha-D-Ribose 1-phosphate | cytosol | - | - | -
Purine-nucleoside phosphorylase (Xanthosine) | Phosphate + Xanthosine ⇌ Alpha-D-Ribose 1-phosphate + Xanthine | cytosol | - | - | -
Dihydoorotic acid dehydrogenase NAD | (S)-Dihydroorotate + Nicotinamide adenine dinucleotide → H+ + Nicotinamide adenine dinucleotide - reduced + Orotate | cytosol | - | - | -

Genes: HCFLCFEL_01861, HCFLCFEL_01226, HCFLCFEL_02839, HCFLCFEL_02094, HCFLCFEL_01295

Subsystem: Nucleotide Metabolism